beta-Alanine metabolism in Enterococcus faecium DO
Subsystem of 333849.47 (emmamglass/PATHGENN), a genome-scale metabolic model of Enterococcus faecium DO. It holds 4 reactions and 7 genes.
The model file names no subsystems; reactions are grouped by the subsystem or pathway that their identifiers have in BiGG, VMH, KEGG or MetaCyc, so a group may be only a fragment of its pathway.
Identifiers like mme:Marme_2120 are KEGG genes, often of other species, which seem to stand in for this genome's matching genes.

1. L-Aspartate 1-Carboxy-Lyase (Beta-Alanine-Forming), EC 4.1.1.11, 4.1.1.15
   L-Aspartate + H+ -> beta-Alanine + CO2  (cytosol)
   Genes: mme:Marme_2120 or vni:VIBNI_A2557 or efu:HMPREF0351_10261 or efu:HMPREF0351_12940

2. Pantoate:Beta-Alanine Ligase (Amp-Forming), EC 6.3.2.1
   ATP + beta-Alanine + Pantoate -> PPi + AMP + 2 H+ + PAN  (cytosol)
   Genes: efl:EF62_2224

3. 3-Hydroxypropionyl-CoA hydro-lyase, EC 4.2.1.116, 4.2.1.17
   3-Hydroxypropanoyl-CoA <-> Acrylyl-CoA + H2O  (cytosol)
   Genes: dex:HWD60_13890

4. Malonyl-CoA Decarboxylase, EC 4.1.1.9
   H+ + Malonyl-CoA -> CO2 + Acetyl-CoA  (cytosol)
   Genes: sme:SMa0151